Thiamine metabolism in an organism or community that the file does not name
Subsystem of Renz2020 - GEM of Human alveolar macrophage with SARS-CoV-2 (MSBIDynamics/HMPV-Host-VBOF), a genome-scale metabolic model of an organism or community that the file does not name. It holds 5 reactions.
The model file names no subsystems; reactions are grouped by the subsystem or pathway that their identifiers have in BiGG, VMH, KEGG or MetaCyc, so a group may be only a fragment of its pathway.

1. Thiamin pyrophosphatase, mitochondrial (TDPm), EC 3.6.1.-, 3.6.1.15
   H2O + Thiamine diphosphate -> H+ + Phosphate + Thiamin monophosphate  (mitochondrion)

2. Thiamin phosphatase (THMP), EC 3.1.3.2
   H2O + Thiamin monophosphate -> Phosphate + Thiamin  (cytoplasm)

3. Thiamine diphosphokinase (TMDPK), EC 2.7.6.2
   ATP + Thiamin -> AMP + H+ + Thiamine diphosphate  (cytoplasm)

4. Thiamine diphosphate kinase (TMDPPK), EC 2.7.4.15, 2.7.6.2
   ATP + Thiamine diphosphate -> ADP + Thiamin triphosphate  (cytoplasm)

5. Thiamine-triphosphatase (THMTP), EC 3.6.1.28
   H2O + Thiamin triphosphate -> H+ + Phosphate + Thiamine diphosphate  (cytoplasm)